Glycerophospholipid metabolism in Sneathia amnii SN35
Subsystem of EMBL GEMs Sneathia amnii SN35, a genome-scale metabolic model of Sneathia amnii SN35. It holds 84 reactions and 7 genes.
The model file names no subsystems; reactions are grouped by the subsystem or pathway that their identifiers have in BiGG, VMH, KEGG or MetaCyc, so a group may be only a fragment of its pathway.

- 2-Acyl-sn-glycero-3-phosphoethanolamine (n-C14:1) + ATP + Tetradecenoate (n-C14:1) → AMP + Phosphatidylethanolamine (ditetradec-7-enoyl, n-C14:1) + Diphosphate in the cytosol. 2-acyl-glycerophospho-ethanolamine acyltransferase (n-C14:1), encoded by VC03_RS03720 [WP_046328725_1].
- 2-Acyl-sn-glycero-3-phosphoethanolamine (n-C16:0) + ATP + Hexadecanoate (n-C16:0) → AMP + Phosphatidylethanolamine (dihexadecanoyl, n-C16:0) + Diphosphate in the cytosol. 2-acyl-glycerophospho-ethanolamine acyltransferase (n-C16:0) (EC 2.3.1.40), encoded by VC03_RS03720 [WP_046328725_1].
- 2-Acyl-sn-glycero-3-phosphoethanolamine (n-C16:1) + ATP + Hexadecenoate (n-C16:1) → AMP + Phosphatidylethanolamine (dihexadec-9enoyl, n-C16:1) + Diphosphate in the cytosol. 2-acyl-glycerophospho-ethanolamine acyltransferase (n-C16:1), encoded by VC03_RS03720 [WP_046328725_1].
- 2-Acyl-sn-glycero-3-phosphoglycerol (n-C14:1) + ATP + Tetradecenoate (n-C14:1) → AMP + Phosphatidylglycerol (ditetradec-7-enoyl, n-C14:1) + Diphosphate in the cytosol. 2-acyl-glycerophospho-glycerol acyltransferase (n-C14:1), encoded by VC03_RS03720 [WP_046328725_1].
- 2-Acyl-sn-glycero-3-phosphoglycerol (n-C16:0) + ATP + Hexadecanoate (n-C16:0) → AMP + Phosphatidylglycerol (dihexadecanoyl, n-C16:0) + Diphosphate in the cytosol. 2-acyl-glycerophospho-glycerol acyltransferase (n-C16:0), encoded by VC03_RS03720 [WP_046328725_1].
- 2-Acyl-sn-glycero-3-phosphoglycerol (n-C16:1) + ATP + Hexadecenoate (n-C16:1) → AMP + Phosphatidylglycerol (dihexadec-9-enoyl, n-C16:1) + Diphosphate in the cytosol. 2-acyl-glycerophospho-glycerol acyltransferase (n-C16:1), encoded by VC03_RS03720 [WP_046328725_1].
- H+ + Myristoyl-ACP (n-C14:0ACP) + Phosphate → Acyl carrier protein + Tetradecanoyl-phosphate (n-C14:0) in the cytosol. Acyl-(acyl carrier protein):phosphate acyltransferase (C14:0), no gene assigned.
- Glycerol 3-phosphate + Tetradecanoyl-phosphate (n-C14:0) → 1-tetradecanoyl-sn-glycerol 3-phosphate + H+ + Phosphate in the cytosol. Acyl-phosphate:glycerol-3-phosphate acyltransferase (C14:0), encoded by plsY [WP_046328527_1].
- 1-tetradecanoyl-sn-glycerol 3-phosphate + Myristoyl-ACP (n-C14:0ACP) → Acyl carrier protein + 1,2-ditetradecanoyl-sn-glycerol 3-phosphate in the cytosol. 1-tetradecanoyl-sn-glycerol 3-phosphate O-acyltransferase (n-C14:0) (EC 2.3.1.51), no gene assigned.
- CTP + H+ + 1,2-ditetradecanoyl-sn-glycerol 3-phosphate → CDP-1,2-ditetradecanoylglycerol + Diphosphate in the cytosol. CDP-diacylglycerol synthetase (n-C14:0) (EC 2.7.7.41), encoded by VC03_RS05230 [WP_046328985_1] or VC03_RS06545 [WP_052727663_1].
- CDP-1,2-ditetradecanoylglycerol + H2O → CMP + 2 H+ + 1,2-ditetradecanoyl-sn-glycerol 3-phosphate in the cytosol. CDP-Diacylglycerol pyrophostatase (n-C14:0) (EC 3.6.1.26), no gene assigned.
- CDP-1,2-ditetradecanoylglycerol + Glycerol 3-phosphate → CMP + H+ + Phosphatidylglycerophosphate (ditetradecanoyl, n-C14:0) in the cytosol. Phosphatidylglycerol synthase (n-C14:0), encoded by pgsA [WP_046328544_1].
- H+ + Octadecanoyl-ACP (n-C18:0ACP) + Phosphate → Acyl carrier protein + Octadecanoyl-phosphate (n-C18:0) in the cytosol. Acyl-(acyl carrier protein):phosphate acyltransferase (C18:0), no gene assigned.
- Glycerol 3-phosphate + Octadecanoyl-phosphate (n-C18:0) → 1-octadecanoyl-sn-glycerol 3-phosphate + H+ + Phosphate in the cytosol. Acyl-phosphate:glycerol-3-phosphate acyltransferase (C18:0), encoded by plsY [WP_046328527_1].
- 1-octadecanoyl-sn-glycerol 3-phosphate + Octadecanoyl-ACP (n-C18:0ACP) → Acyl carrier protein + 1,2-dioctadecanoyl-sn-glycerol 3-phosphate in the cytosol. 1-octadecanoyl-sn-glycerol 3-phosphate O-acyltransferase (n-C18:0) (EC 2.3.1.51), no gene assigned.
- CTP + H+ + 1,2-dioctadecanoyl-sn-glycerol 3-phosphate → CDP-1,2-dioctadecanoylglycerol + Diphosphate in the cytosol. CDP-diacylglycerol synthetase (n-C18:0) (EC 2.7.7.41), encoded by VC03_RS05230 [WP_046328985_1] or VC03_RS06545 [WP_052727663_1].
- CDP-1,2-dioctadecanoylglycerol + Glycerol 3-phosphate → CMP + H+ + Phosphatidylglycerophosphate (dioctadecanoyl, n-C18:0) in the cytosol. Phosphatidylglycerol synthase (n-C18:0) (EC 2.7.8.5), encoded by pgsA [WP_046328544_1].
- H+ + Cis-octadec-11-enoyl-[acyl-carrier protein] (n-C18:1) + Phosphate → Acyl carrier protein + Octadecanoyl-phosphate (n-C18:1) in the cytosol. Acyl-(acyl carrier protein):phosphate acyltransferase (C18:1), no gene assigned.
- Glycerol 3-phosphate + Octadecanoyl-phosphate (n-C18:1) → 1-octadec-11-enoyl-sn-glycerol 3-phosphate + H+ + Phosphate in the cytosol. Acyl-phosphate:glycerol-3-phosphate acyltransferase (C18:1), encoded by plsY [WP_046328527_1].
- 1-octadec-11-enoyl-sn-glycerol 3-phosphate + Cis-octadec-11-enoyl-[acyl-carrier protein] (n-C18:1) → Acyl carrier protein + 1,2-dioctadec-11-enoyl-sn-glycerol 3-phosphate in the cytosol. 1-octadec-7-enoyl-sn-glycerol 3-phosphate O-acyltransferase (n-C18:1) (EC 2.3.1.51), no gene assigned.
- CTP + H+ + 1,2-dioctadec-11-enoyl-sn-glycerol 3-phosphate → CDP-1,2-dioctadec-11-enoylglycerol + Diphosphate in the cytosol. CDP-diacylglycerol synthetase (n-C18:1) (EC 2.7.7.41), encoded by VC03_RS05230 [WP_046328985_1] or VC03_RS06545 [WP_052727663_1].
- CDP-1,2-dioctadec-11-enoylglycerol + Glycerol 3-phosphate → CMP + H+ + Phosphatidylglycerophosphate (dioctadec-11-enoyl, n-C18:1) in the cytosol. Phosphatidylglycerol synthase (n-C18:1) (EC 2.7.8.5), encoded by pgsA [WP_046328544_1].
- 1,2-Diacyl-sn-glycerol (didodecanoyl, n-C12:0) + ATP → ADP + H+ + 1,2-didodecanoyl-sn-glycerol 3-phosphate in the cytosol. Diacylglycerol kinase (n-C12:0), encoded by WP_084710340.1.
- CTP + H+ + 1,2-didodecanoyl-sn-glycerol 3-phosphate → CDP-1,2-didodecanoylglycerol + Diphosphate in the cytosol. CDP-diacylglycerol synthetase (n-C12:0) (EC 2.7.7.41), encoded by VC03_RS05230 [WP_046328985_1] or VC03_RS06545 [WP_052727663_1].
- CDP-1,2-didodecanoylglycerol + Glycerol 3-phosphate → CMP + H+ + Phosphatidylglycerophosphate (didodecanoyl, n-C12:0) in the cytosol. Phosphatidylglycerol synthase (n-C12:0) (EC 2.7.8.5), encoded by pgsA [WP_046328544_1].
- 1,2-Diacyl-sn-glycerol (ditetradecanoyl, n-C14:0) + ATP → ADP + H+ + 1,2-ditetradecanoyl-sn-glycerol 3-phosphate in the cytosol. Diacylglycerol kinase (n-C14:0), encoded by WP_084710340.1.
- 1,2-Diacyl-sn-glycerol (dihexadecanoyl, n-C16:0) + ATP → ADP + H+ + 1,2-dihexadecanoyl-sn-glycerol 3-phosphate in the cytosol. Diacylglycerol kinase (n-C16:0) (EC 2.7.1.107), encoded by WP_084710340.1.
- CTP + H+ + 1,2-dihexadecanoyl-sn-glycerol 3-phosphate → CDP-1,2-dihexadecanoylglycerol + Diphosphate in the cytosol. CDP-diacylglycerol synthetase (n-C16:0) (EC 2.7.7.41), encoded by VC03_RS05230 [WP_046328985_1] or VC03_RS06545 [WP_052727663_1].
- CDP-1,2-dihexadecanoylglycerol + Glycerol 3-phosphate → CMP + H+ + Phosphatidylglycerophosphate (dihexadecanoyl, n-C16:0) in the cytosol. Phosphatidylglycerol synthase (n-C16:0) (EC 2.7.8.5), encoded by pgsA [WP_046328544_1].
- 1,2-Diacyl-sn-glycerol (dihexadec-9-enoyl, n-C16:1) + ATP → ADP + H+ + 1,2-dihexadec-9-enoyl-sn-glycerol 3-phosphate in the cytosol. Diacylglycerol kinase (n-C16:1), encoded by WP_084710340.1.
- CTP + H+ + 1,2-dihexadec-9-enoyl-sn-glycerol 3-phosphate → CDP-1,2-dihexadec-9-enoylglycerol + Diphosphate in the cytosol. CDP-diacylglycerol synthetase (n-C16:1) (EC 2.7.7.41), encoded by VC03_RS05230 [WP_046328985_1] or VC03_RS06545 [WP_052727663_1].
- CDP-1,2-dihexadec-9-enoylglycerol + Glycerol 3-phosphate → CMP + H+ + Phosphatidylglycerophosphate (dihexadec-9-enoyl, n-C16:1) in the cytosol. Phosphatidylglycerol synthase (n-C16:1) (EC 2.7.8.5), encoded by pgsA [WP_046328544_1].
- 1,2-Diacyl-sn-glycerol (dioctadecanoyl, n-C18:0) + ATP → ADP + H+ + 1,2-dioctadecanoyl-sn-glycerol 3-phosphate in the cytosol. Diacylglycerol kinase (n-C18:0), encoded by WP_084710340.1.
- 1,2-Diacyl-sn-glycerol (dioctadec-11-enoyl, n-C18:1) + ATP → ADP + H+ + 1,2-dioctadec-11-enoyl-sn-glycerol 3-phosphate in the cytosol. Diacylglycerol kinase (n-C18:1), encoded by WP_084710340.1.
- 2-Acyl-sn-glycero-3-phosphoglycerol (n-C12:0) + H2O → Dodecanoate (n-C12:0) + Glycerophosphoglycerol + H+ in the cytosol. Lysophospholipase L2 (2-acylglycerophosphoglycerol, n-C12:0), no gene assigned.
- 2-Acyl-sn-glycero-3-phosphoethanolamine (n-C12:0) + ATP + Dodecanoate (n-C12:0) → AMP + Phosphatidylethanolamine (didodecanoyl, n-C12:0) + Diphosphate in the cytosol. 2-acyl-glycerophospho-ethanolamine acyltransferase (n-C12:0), encoded by VC03_RS03720 [WP_046328725_1].
- 2-Acyl-sn-glycero-3-phosphoglycerol (n-C12:0) + ATP + Dodecanoate (n-C12:0) → AMP + Phosphatidylglycerol (didodecanoyl, n-C12:0) + Diphosphate in the cytosol. 2-acyl-glycerophospho-glycerol acyltransferase (n-C12:0), encoded by VC03_RS03720 [WP_046328725_1].
- Glycerophosphoglycerol + H2O → Glycerol + Glycerol 3-phosphate + H+ in the cytosol. Glycerophosphodiester phosphodiesterase (Glycerophosphoglycerol) (EC 3.1.4.46), no gene assigned.
- Dodecanoyl-ACP (n-C12:0ACP) + Glycerol 3-phosphate → 1-dodecanoyl-sn-glycerol 3-phosphate + Acyl carrier protein in the cytosol. Glycerol-3-phosphate acyltransferase (C12:0) (EC 2.3.1.15), no gene assigned.
- 1-dodecanoyl-sn-glycerol 3-phosphate + Dodecanoyl-ACP (n-C12:0ACP) → Acyl carrier protein + 1,2-didodecanoyl-sn-glycerol 3-phosphate in the cytosol. 1-tetradecanoyl-sn-glycerol 3-phosphate O-acyltransferase (n-C12:0) (EC 2.3.1.51), no gene assigned.
- Glycerol 3-phosphate + NAD+ ⇌ Dihydroxyacetone phosphate + H+ + NADH in the cytosol. Glycerol-3-phosphate dehydrogenase (NAD) (EC 1.1.1.94), encoded by VC03_RS02545 [WP_046328528_1].
- 2-Acyl-sn-glycero-3-phosphoglycerol (n-C14:0) + H2O → Glycerophosphoglycerol + H+ + Tetradecanoate (n-C14:0) in the cytosol. Lysophospholipase L2 (2-acylglycerophosphoglycerol, n-C14:0), no gene assigned.
- 2-Acyl-sn-glycero-3-phosphoethanolamine (n-C14:0) + ATP + Tetradecanoate (n-C14:0) → AMP + Phosphatidylethanolamine (ditetradecanoyl, n-C14:0) + Diphosphate in the cytosol. 2-acyl-glycerophospho-ethanolamine acyltransferase (n-C14:0), encoded by VC03_RS03720 [WP_046328725_1].
- 2-Acyl-sn-glycero-3-phosphoglycerol (n-C14:0) + ATP + Tetradecanoate (n-C14:0) → AMP + Phosphatidylglycerol (ditetradecanoyl, n-C14:0) + Diphosphate in the cytosol. 2-acyl-glycerophospho-glycerol acyltransferase (n-C14:0), encoded by VC03_RS03720 [WP_046328725_1].
- 2-Acyl-sn-glycero-3-phosphoglycerol (n-C18:0) + H2O → Glycerophosphoglycerol + H+ + Octadecanoate (n-C18:0) in the cytosol. Lysophospholipase L2 (2-acylglycerophosphoglycerol, n-C18:0), no gene assigned.
- 2-Acyl-sn-glycero-3-phosphoethanolamine (n-C18:0) + ATP + Octadecanoate (n-C18:0) → AMP + Phosphatidylethanolamine (dioctadecanoyl, n-C18:0) + Diphosphate in the cytosol. 2-acyl-glycerophospho-ethanolamine acyltransferase (n-C18:0) (EC 2.3.1.40), encoded by VC03_RS03720 [WP_046328725_1].
- 2-Acyl-sn-glycero-3-phosphoglycerol (n-C18:0) + ATP + Octadecanoate (n-C18:0) → AMP + Phosphatidylglycerol (dioctadecanoyl, n-C18:0) + Diphosphate in the cytosol. 2-acyl-glycerophospho-glycerol acyltransferase (n-C18:0), encoded by VC03_RS03720 [WP_046328725_1].
- 2-Acyl-sn-glycero-3-phosphoglycerol (n-C18:1) + H2O → Glycerophosphoglycerol + H+ + Octadecenoate (n-C18:1) in the cytosol. Lysophospholipase L2 (2-acylglycerophosphoglycerol, n-C18:1), no gene assigned.
- 2-Acyl-sn-glycero-3-phosphoethanolamine (n-C18:1) + ATP + Octadecenoate (n-C18:1) → AMP + Phosphatidylethanolamine (dioctadec-11-enoyl, n-C18:1) + Diphosphate in the cytosol. 2-acyl-glycerophospho-ethanolamine acyltransferase (n-C18:1), encoded by VC03_RS03720 [WP_046328725_1].
- 2-Acyl-sn-glycero-3-phosphoglycerol (n-C18:1) + ATP + Octadecenoate (n-C18:1) → AMP + Phosphatidylglycerol (dioctadec-11-enoyl, n-C18:1) + Diphosphate in the cytosol. 2-acyl-glycerophospho-glycerol acyltransferase (n-C18:1), encoded by VC03_RS03720 [WP_046328725_1].
- H2O + 1,2-didodecanoyl-sn-glycerol 3-phosphate → 1,2-Diacyl-sn-glycerol (didodecanoyl, n-C12:0) + Phosphate in the periplasm. Phosphatidate phosphatase (periplasmic, n-C12:0), no gene assigned.
- H2O + 1,2-dioctadec-11-enoyl-sn-glycerol 3-phosphate → 1,2-Diacyl-sn-glycerol (dioctadec-11-enoyl, n-C18:1) + Phosphate in the periplasm. Phosphatidate phosphatase (periplasmic, n-C18:1), no gene assigned.
- H2O + Phosphatidylglycerophosphate (didodecanoyl, n-C12:0) → Phosphatidylglycerol (didodecanoyl, n-C12:0) + Phosphate in the periplasm. Phosphatidylglycerol phosphate phosphatase (periplasm, n-C14:0) (EC 3.1.3.27), no gene assigned.
- H2O + Phosphatidylglycerol (didodecanoyl, n-C12:0) → 2-Acyl-sn-glycero-3-phosphoglycerol (n-C12:0) + Dodecanoate (n-C12:0) + H+ in the periplasm. Phospholipase A1 (phosphatidylglycerol, n-C12:0) (periplasm), no gene assigned.
- H2O + Phosphatidylglycerophosphate (ditetradecanoyl, n-C14:0) → Phosphatidylglycerol (ditetradecanoyl, n-C14:0) + Phosphate in the periplasm. Phosphatidylglycerol phosphate phosphatase (periplasm, n-C14:0), no gene assigned.
- 2 Phosphatidylglycerol (ditetradecanoyl, n-C14:0) ⇌ Cardiolipin (tetratetradecanoyl, n-C14:0) + Glycerol in the periplasm. Cardiolipin synthase (periplasmic, n-C14:0), no gene assigned.
- Cardiolipin (tetratetradecanoyl, n-C14:0) + H2O → H+ + 1,2-ditetradecanoyl-sn-glycerol 3-phosphate + Phosphatidylglycerol (ditetradecanoyl, n-C14:0) in the periplasm. Cardiolipin hydrolase (periplasm, n-C14:0), no gene assigned.
- H2O + 1,2-ditetradecanoyl-sn-glycerol 3-phosphate → 1,2-Diacyl-sn-glycerol (ditetradecanoyl, n-C14:0) + Phosphate in the periplasm. Phosphatidate phosphatase (periplasmic, n-C14:0), no gene assigned.
- H2O + Phosphatidylglycerol (ditetradecanoyl, n-C14:0) → 2-Acyl-sn-glycero-3-phosphoglycerol (n-C14:0) + H+ + Tetradecanoate (n-C14:0) in the periplasm. Phospholipase A1 (phosphatidylglycerol, n-C14:0) (periplasm), no gene assigned.
- 2 Phosphatidylglycerol (dihexadecanoyl, n-C16:0) ⇌ Cardiolipin (tetrahexadecanoyl, n-C16:0) + Glycerol in the periplasm. Cardiolipin synthase (periplasmic, n-C16:0), no gene assigned.
- Cardiolipin (tetrahexadecanoyl, n-C16:0) + H2O → H+ + 1,2-dihexadecanoyl-sn-glycerol 3-phosphate + Phosphatidylglycerol (dihexadecanoyl, n-C16:0) in the periplasm. Cardiolipin hydrolase (periplasm, n-C16:0), no gene assigned.
- H2O + 1,2-dihexadecanoyl-sn-glycerol 3-phosphate → 1,2-Diacyl-sn-glycerol (dihexadecanoyl, n-C16:0) + Phosphate in the periplasm. Phosphatidate phosphatase (periplasmic, n-C16:0) (EC 3.1.3.4), no gene assigned.
- H2O + Phosphatidylglycerol (dihexadecanoyl, n-C16:0) → 2-Acyl-sn-glycero-3-phosphoglycerol (n-C16:0) + H+ + Hexadecanoate (n-C16:0) in the periplasm. Phospholipase A1 (phosphatidylglycerol, n-C16:0) (periplasm), no gene assigned.
- 2 Phosphatidylglycerol (dihexadec-9-enoyl, n-C16:1) ⇌ Cardiolipin (tetrahexadec-9-enoyl, n-C16:1) + Glycerol in the periplasm. Cardiolipin synthase (periplasmic, n-C16:1), no gene assigned.
- Cardiolipin (tetrahexadec-9-enoyl, n-C16:1) + H2O → H+ + 1,2-dihexadec-9-enoyl-sn-glycerol 3-phosphate + Phosphatidylglycerol (dihexadec-9-enoyl, n-C16:1) in the periplasm. Cardiolipin hydrolase (periplasm, n-C16:1), no gene assigned.
- H2O + 1,2-dihexadec-9-enoyl-sn-glycerol 3-phosphate → 1,2-Diacyl-sn-glycerol (dihexadec-9-enoyl, n-C16:1) + Phosphate in the periplasm. Phosphatidate phosphatase (periplasmic, n-C16:1), no gene assigned.
- H2O + Phosphatidylglycerol (dihexadec-9-enoyl, n-C16:1) → 2-Acyl-sn-glycero-3-phosphoglycerol (n-C16:1) + H+ + Hexadecenoate (n-C16:1) in the periplasm. Phospholipase A1 (phosphatidylglycerol, n-C16:1) (periplasm), no gene assigned.
- 2 Phosphatidylglycerol (dioctadecanoyl, n-C18:0) ⇌ Cardiolipin (tetraoctadecanoyl, n-C18:0) + Glycerol in the periplasm. Cardiolipin synthase (periplasmic, n-C18:0), no gene assigned.
- Cardiolipin (tetraoctadecanoyl, n-C18:0) + H2O → H+ + 1,2-dioctadecanoyl-sn-glycerol 3-phosphate + Phosphatidylglycerol (dioctadecanoyl, n-C18:0) in the periplasm. Cardiolipin hydrolase (periplasm, n-C18:0), no gene assigned.
- H2O + 1,2-dioctadecanoyl-sn-glycerol 3-phosphate → 1,2-Diacyl-sn-glycerol (dioctadecanoyl, n-C18:0) + Phosphate in the periplasm. Phosphatidate phosphatase (periplasmic, n-C18:0), no gene assigned.
- H2O + Phosphatidylglycerol (dioctadecanoyl, n-C18:0) → 2-Acyl-sn-glycero-3-phosphoglycerol (n-C18:0) + H+ + Octadecanoate (n-C18:0) in the periplasm. Phospholipase A1 (phosphatidylglycerol, n-C18:0) (periplasm), no gene assigned.
- H2O + Phosphatidylglycerophosphate (dihexadecanoyl, n-C16:0) → Phosphatidylglycerol (dihexadecanoyl, n-C16:0) + Phosphate in the periplasm. Phosphatidylglycerol phosphate phosphatase (periplasm, n-C16:0) (EC 3.1.3.27), no gene assigned.
- H2O + Phosphatidylglycerophosphate (dihexadec-9-enoyl, n-C16:1) → Phosphatidylglycerol (dihexadec-9-enoyl, n-C16:1) + Phosphate in the periplasm. Phosphatidylglycerol phosphate phosphatase (periplasm, n-C16:1) (EC 3.1.3.27), no gene assigned.
- H2O + Phosphatidylglycerophosphate (dioctadecanoyl, n-C18:0) → Phosphatidylglycerol (dioctadecanoyl, n-C18:0) + Phosphate in the periplasm. Phosphatidylglycerol phosphate phosphatase (periplasm, n-C18:0) (EC 3.1.3.27), no gene assigned.
- H2O + Phosphatidylglycerophosphate (dioctadec-11-enoyl, n-C18:1) → Phosphatidylglycerol (dioctadec-11-enoyl, n-C18:1) + Phosphate in the periplasm. Phosphatidylglycerol phosphate phosphatase (periplasm, n-C18:1) (EC 3.1.3.27), no gene assigned.
- H2O + Phosphatidylglycerol (dioctadec-11-enoyl, n-C18:1) → 2-Acyl-sn-glycero-3-phosphoglycerol (n-C18:1) + H+ + Octadecenoate (n-C18:1) in the periplasm. Phospholipase A1 (phosphatidylglycerol, n-C18:1) (periplasm), no gene assigned.
- H2O + Phosphatidylethanolamine (didodecanoyl, n-C12:0) → 2-Acyl-sn-glycero-3-phosphoethanolamine (n-C12:0) + Dodecanoate (n-C12:0) + H+ in the periplasm. Phospholipase A1 (phosphatidylethanolamine, n-C12:0) (periplasm), no gene assigned.
- H2O + Phosphatidylethanolamine (ditetradecanoyl, n-C14:0) → 2-Acyl-sn-glycero-3-phosphoethanolamine (n-C14:0) + H+ + Tetradecanoate (n-C14:0) in the periplasm. Phospholipase A1 (phosphatidylethanolamine, n-C14:0) (periplasm), no gene assigned.
- H2O + Phosphatidylethanolamine (ditetradec-7-enoyl, n-C14:1) → 2-Acyl-sn-glycero-3-phosphoethanolamine (n-C14:1) + H+ + Tetradecenoate (n-C14:1) in the periplasm. Phospholipase A1 (phosphatidylethanolamine, n-C14:1) (periplasm), no gene assigned.
- H2O + Phosphatidylethanolamine (dihexadecanoyl, n-C16:0) → 2-Acyl-sn-glycero-3-phosphoethanolamine (n-C16:0) + H+ + Hexadecanoate (n-C16:0) in the periplasm. Phospholipase A1 (phosphatidylethanolamine, n-C16:0) (periplasm) (EC 3.1.1.32), no gene assigned.
- H2O + Phosphatidylethanolamine (dihexadec-9enoyl, n-C16:1) → 2-Acyl-sn-glycero-3-phosphoethanolamine (n-C16:1) + H+ + Hexadecenoate (n-C16:1) in the periplasm. Phospholipase A1 (phosphatidylethanolamine, n-C16:1) (periplasm), no gene assigned.
- H2O + Phosphatidylethanolamine (dioctadecanoyl, n-C18:0) → 2-Acyl-sn-glycero-3-phosphoethanolamine (n-C18:0) + H+ + Octadecanoate (n-C18:0) in the periplasm. Phospholipase A1 (phosphatidylethanolamine, n-C18:0) (periplasm) (EC 3.1.1.32), no gene assigned.
- H2O + Phosphatidylethanolamine (dioctadec-11-enoyl, n-C18:1) → 2-Acyl-sn-glycero-3-phosphoethanolamine (n-C18:1) + H+ + Octadecenoate (n-C18:1) in the periplasm. Phospholipase A1 (phosphatidylethanolamine, n-C18:1) (periplasm), no gene assigned.
- H2O + Phosphatidylglycerol (ditetradec-7-enoyl, n-C14:1) → 2-Acyl-sn-glycero-3-phosphoglycerol (n-C14:1) + H+ + Tetradecenoate (n-C14:1) in the periplasm. Phospholipase A1 (phosphatidylglycerol, n-C14:1) (periplasm), no gene assigned.

Genes: VC03_RS03720, plsY, WP_084710340.1, VC03_RS05230, VC03_RS06545, VC03_RS02545, pgsA